Transport, Outer Membrane Porin in an organism or community that the file does not name
Subsystem of CL_bin_8_pep (JianfengLiu1/Biohydrogen_GEMs_iMeta), a genome-scale metabolic model of an organism or community that the file does not name. It holds 29 reactions and 2 genes.
The model file names no subsystems; reactions are grouped by the subsystem or pathway that their identifiers have in BiGG, VMH, KEGG or MetaCyc, so a group may be only a fragment of its pathway.

1. LalaDgluMdap (tripeptide) transport via diffusion (extracellular to periplasm)
   L-alanine-D-glutamate-meso-2,6-diaminoheptanedioate [extracellular space] <=> L-alanine-D-glutamate-meso-2,6-diaminoheptanedioate [periplasm]

2. LalaDgluMdapDala (pentapeptide) transport via diffusion (extracellular to periplasm)
   L-alanine-D-glutamate-meso-2,6-diaminoheptanedioate-D-alanine [extracellular space] <=> L-alanine-D-glutamate-meso-2,6-diaminoheptanedioate-D-alanine [periplasm]

3. Acetaldehyde transport via diffusion (extracellular to periplasm)
   Acetaldehyde [extracellular space] <=> Acetaldehyde [periplasm]

4. L-alanine transport via diffusion (extracellular to periplasm)
   L-Alanine [extracellular space] <=> L-Alanine [periplasm]

5. GlcNAc-anhMurNAc transport via diffusion (extracellular to periplasm)
   N-Acetyl-D-glucosamine(anhydrous)N-Acetylmuramic acid [extracellular space] <=> N-Acetyl-D-glucosamine(anhydrous)N-Acetylmuramic acid [periplasm]

6. Calcium (Ca+2) transport via diffusion (extracellular to periplasm), EC 3.6.3.8
   Calcium [extracellular space] <=> Calcium [periplasm]

7. Cadmium (Cd+2) transport via diffusion (extracellular to periplasm)
   Cadmium [extracellular space] <=> Cadmium [periplasm]

8. Citrate transport via diffusion (extracellular to periplasm)
   Citrate [extracellular space] <=> Citrate [periplasm]

9. CO2 transport via diffusion (extracellular to periplasm)
   CO2 [extracellular space] <=> CO2 [periplasm]
   Genes: none (spontaneous)

10. Iron (III) transport via diffusion (extracellular to periplasm)
   Iron (Fe3+) [extracellular space] <=> Iron (Fe3+) [periplasm]

11. H2O transport via diffusion (extracellular to periplasm)
   H2O [extracellular space] <=> H2O [periplasm]
   Genes: none (spontaneous)

12. Hydrogen transport via diffusion (extracellular to periplasm)
   Hydrogen [extracellular space] <=> Hydrogen [periplasm]
   Genes: CL_bin_8_GM000688 and CL_bin_8_GM000689

13. Citrate transport via diffusion extracellular to periplasm
   Isocitrate [extracellular space] <=> Isocitrate [periplasm]

14. Potassium transport via diffusion (extracellular to periplasm)
   Potassium [extracellular space] <=> Potassium [periplasm]

15. L-alanyl-L-glutamate transport via diffusion (extracellular to periplasm)
   L-alanine-L-glutamate [extracellular space] <=> L-alanine-L-glutamate [periplasm]

16. L-leucine transport via diffusion (extracellular to periplasm)
   L-Leucine [extracellular space] <=> L-Leucine [periplasm]

17. Methanol transport via diffusion (extracellular to periplasm)
   Methanol [extracellular space] <=> Methanol [periplasm]
   Genes: none (spontaneous)

18. D-methionine transport via diffusion (extracellular to periplasm)
   D-Methionine [extracellular space] <=> D-Methionine [periplasm]

19. L-methionine transport via diffusion (extracellular to periplasm)
   L-Methionine [extracellular space] <=> L-Methionine [periplasm]

20. Magnesium (Mg+2) transport via diffusion (extracellular to periplasm)
   Magnesium [extracellular space] <=> Magnesium [periplasm]

21. Ammonia transport via diffusion (extracellular to periplasm)
   Ammonium [extracellular space] <=> Ammonium [periplasm]
   Genes: none (spontaneous)

22. Nitrite transport via diffusion (extracellular to periplasm)
   Nitrite [extracellular space] <=> Nitrite [periplasm]

23. Oxygen transport via diffusion (extracellular to periplasm)
   O2 [extracellular space] <=> O2 [periplasm]
   Genes: none (spontaneous)

24. Pantothenate transport via diffusion (extracellular to periplasm)
   (R)-Pantothenate [extracellular space] <=> (R)-Pantothenate [periplasm]

25. L-Prolinylglycine transport via diffusion (extracellular to periplasm)
   L-Prolinylglycine [extracellular space] <=> L-Prolinylglycine [periplasm]

26. Putrescine transport via diffusion (extracellular to periplasm)
   Putrescine [extracellular space] <=> Putrescine [periplasm]

27. Ribose transport via diffusion (extracellular to periplasm)
   D-Ribose [extracellular space] <=> D-Ribose [periplasm]

28. Sulfite transport via diffusion (extracellular to periplasm)
   Sulfite [extracellular space] <=> Sulfite [periplasm]

29. Spermidine transport via diffusion (extracellular to periplasm)
   Spermidine [extracellular space] <=> Spermidine [periplasm]